# Triacylglycerol Degradation TG(18:2(9Z,12Z)/18:1(9Z)/22:0) (SMP0013078, PW013942)

Organism: Arabidopsis thaliana
Category: Metabolic

## Description
In higher plants, the primary seed storage reserve is triacylglycerol rather than carbohydrates. Thus, triacylglycerol degradation is an important pathway from which plants obtain energy for growth. First, triacylglycerol lipase, an enzyme localized to the oil body (storage vacuole) membrane, catalyzes the conversion of a triglyceride into a 1,2-diglyceride. Second, the predicted enzyme diglyceride lipase (coloured orange in the image) is theorized to catalyze the conversion of a 1,2-diglyceride iinto a 2-acylglycerol. Third, a 2-acylglycerol is spontaneously converted into a 1-monoglyceride. Fourth, acylhydrolase catalyzes the conversion of a 1-monoglyceride into glycerol. Fifth, glycerol kinase catalyzes the conversion of glycerol into glycerol 3-phosphate. Sixth, glycerol-3-phosphate dehydrogenase (coloured dark green in the image), localized to the mitochondrial inner membrane, catalyzes the conversion of glycerol 3-phosphate into glycerone phosphate.

## Steps
1. Water + TG(18:2(9Z,12Z)/18:1(9Z)/22:0) => Hydrogen Ion + DG(18:2(9Z,12Z)/18:1(9Z)/0:0) + Behenic acid; catalysed by triacylglycerol lipase (SDP1); EC 3.1.1.3
2. Water + DG(18:2(9Z,12Z)/18:1(9Z)/0:0) => Linoleic acid + MG(0:0/18:1(9Z)/0:0) + Hydrogen Ion; catalysed by diglyceride lipase (?); EC 3.1.1.34/3.1.1.79
3. MG(0:0/18:1(9Z)/0:0) => MG(18:1(9Z)/0:0/0:0); spontaneous
4. Water + MG(18:1(9Z)/0:0/0:0) => Glycerol + Oleic acid + Hydrogen Ion; catalysed by acylhydrolase (DSEL); EC 3.1.1.23
5. Glycerol + Adenosine triphosphate <=> Adenosine diphosphate + Hydrogen Ion + Glycerol 3-phosphate; catalysed by glycerol kinase (NHO1); EC 2.7.1.30
6. Transport: Glycerol 3-phosphate [Cytosol] => Glycerol 3-phosphate [Mitochondrial Inner Membrane]; transporter: glycerol 3-phosphate transporter (?)
7. Glycerol 3-phosphate + an electron-transfer quinone => Glycerone phosphate + electron-transfer quinol; catalysed by glycerol-3-phosphate dehydrogenase (SDP6); EC 1.1.5.3

## Linked pathways
diacylglycerol and triacylglycerol biosynthesis via TG(18:2(9Z,12Z)/18:1(9Z)/22:0)

## Proteins
glycerol kinase (NHO1, Q9M8L4); acylhydrolase (DSEL, O49523); glycerol 3-phosphate transporter (?, Z0Z000); glycerol-3-phosphate dehydrogenase (SDP6, Q9SS48); diglyceride lipase (?, Z0Z000); triacylglycerol lipase (SDP1, Q9LZA6)

## Metabolites
Adenosine diphosphate; Adenosine triphosphate; Behenic acid; DG(18:2(9Z,12Z)/18:1(9Z)/0:0); Glycerol; Glycerol 3-phosphate; Glycerone phosphate; Hydrogen Ion; Linoleic acid; MG(0:0/18:1(9Z)/0:0); MG(18:1(9Z)/0:0/0:0); Oleic acid; TG(18:2(9Z,12Z)/18:1(9Z)/22:0); Water; an electron-transfer quinone; electron-transfer quinol

## References
PMID 22303259, PMID 21477884, PMID 14756771, PMID 12586344